Porphyrin and chlorophyll metabolism in Levilactobacillus brevis
Subsystem of Lactobacillus brevis strain A (Tjmoutinho/Lactobacillus), a genome-scale metabolic model of Levilactobacillus brevis. It holds 18 reactions and 4 genes.
The model file names no subsystems; reactions are grouped by the subsystem or pathway that their identifiers have in BiGG, VMH, KEGG or MetaCyc, so a group may be only a fragment of its pathway.

reaction | equation | compartment | EC | gene rule | PMID
L-Glutamate:tRNA(Glu) ligase (AMP-forming) | ATP + L-Glutamate + tRNA-Glu -> PPi + AMP + H+ + L-Glutamyl-tRNA-Glu | cytosol | 6.1.1.17, 6.1.1.24 | 1580_._130_._peg_._2376 or 1580_._130_._peg_._467 | -
precorrin-8X methylmutase | 2 H+ + Cobalt-precorrin 8 <-> Cobyrinate | cytosol | 5.4.1.2, 5.4.99.60 | 1580_._130_._peg_._2003 | -
Precorrin 8X 11,12-methylmutase | 3 H+ + Precorrin 8 <-> Hydrogenobyrinate | cytosol | 5.4.1.2, 5.4.99.61 | 1580_._130_._peg_._2003 | -
protoheme ferro-lyase (protoporphyrin-forming) | Heme + 2 H+ -> Protoporphyrin + Fe2+ | cytosol | 4.99.1.1 | - | -
Protoporphyrinogen-IX:oxygen oxidoreductase | 6 H2O + 2 Protoporphyrin -> 3 O2 + 2 ProtoporphyrinogenIX | cytosol | 1.3.3.4 | - | -
Coproporphyrinogen:oxygen oxidoreductase(decarboxylating) | 2 H2O + 2 CO2 + ProtoporphyrinogenIX -> O2 + 2 H+ + CoproporphyrinogenIII | cytosol | 1.3.3.3 | - | -
Uroporphyrinogen-III carboxy-lyase | 4 CO2 + CoproporphyrinogenIII -> 4 H+ + UroporphyrinogenIII | cytosol | 4.1.1.37 | - | -
S-Adenosyl-L-methionine:uroporphyrin-III C-methyltransferase | 2 S-Adenosyl-L-methionine + UroporphyrinogenIII -> 2 S-Adenosyl-homocysteine + H+ + Precorrin 2 | cytosol | 2.1.1.107 | - | -
S-Adenosyl-L-methionine:uroporphyrin-III C-methyltransferase | NAD + Precorrin 2 -> NADH + 2 H+ + Sirohydrochlorin | cytosol | 1.3.1.76 | - | -
S-Adenosyl-L-methionine:uroporphyrin-III C-methyltransferase | Sirohydrochlorin + Fe2+ -> 2 H+ + Siroheme | cytosol | 4.99.1.4 | - | -
ATP:cobinamide Cobeta-adenosyltransferase | ATP + H+ + Cobinamide -> Triphosphate + Adenosyl cobinamide | cytosol | 2.5.1.17 | - | -
Adenosyl cobinamide kinase | ATP + Adenosyl cobinamide <-> ADP + H+ + Adenosyl cobinamide phosphate | cytosol | 2.7.1.156 | 1580_._130_._peg_._983 | -
rxn04413 | GTP + Adenosyl cobinamide <-> GDP + H+ + Adenosyl cobinamide phosphate | cytosol | 2.7.1.156 | 1580_._130_._peg_._983 | -
Adenosyl cobinamide phosphate guanyltransferase | GTP + Adenosyl cobinamide phosphate -> PPi + H+ + Adenosylcobinamide-GDP | cytosol | 2.7.7.62 | - | -
Adenosylcobalamin 5'-phosphate synthase | alpha-Ribazole + Adenosylcobinamide-GDP -> H+ + GMP + Calomide | cytosol | 2.7.8.26 | - | -
Nicotinate-nucleotide:dimethylbenzimidazole phospho-D-ribosyltransferase | Nicotinate ribonucleotide + Dimethylbenzimidazole -> H+ + Niacin + alpha-Ribazole 5'-phosphate | cytosol | 2.4.2.21 | - | -
alpha-ribazole 5-phosphate phosphatase | H2O + alpha-Ribazole 5'-phosphate -> Phosphate + alpha-Ribazole | cytosol | 3.1.3.73 | - | -
Fe(II):oxygen oxidoreductase | 2 H2O + 4 fe3 -> O2 + 4 H+ + 4 Fe2+ | cytosol | 1.16.3.1 | - | -